One subsystem of Path2Models BMID000000142154, a genome-scale metabolic model of Chlamydia trachomatis L2b/Canada1: 15 reactions and 18 genes.
The model assigns no subsystems; reactions are grouped by the KEGG pathway of their KEGG reaction, so a group may be only a fragment of its pathway. Arrows are two-way because the pipeline did not curate directions.

reaction | equation | compartment | EC | gene rule | PMID
1-Deoxy-D-xylulose-5-phosphate pyruvate-lyase (carboxylating) | H(+) + pyruvate + D-glyceraldehyde 3-phosphate <-> CO(2) + 1-deoxy-D-xylulose 5-phosphate(2-) | intracellular | 2.2.1.7 | L2BCAN1_00343 or MetaCyc_GJU4_350_MONOMER | -
1-Deoxy-D-xylulose-5-phosphate isomeroreductase | H(+) + NADPH + 1-deoxy-D-xylulose 5-phosphate(2-) <-> 2-C-methyl-D-erythritol 4-phosphate(2-) + NADP(+) | intracellular | 1.1.1.267 | L2BCAN1_00074 or MetaCyc_GJU4_75_MONOMER | -
CTP: 2-C-Methyl-D-erythritol 4-phosphate cytidylyltransferase | H(+) + diphosphate(3-) + 4-CDP-2-C-methyl-D-erythritol(2-) <-> H(+) + 2-C-methyl-D-erythritol 4-phosphate(2-) + CTP(3-) | intracellular | 2.7.7.60 | L2BCAN1_00482 or MetaCyc_GJU4_490_MONOMER | -
dimethyallyl diphosphate:NADP+ oxidoreductase | Dimethylallyl diphosphate + H2O + NADP(+) <-> H(+) + NADPH + 1-hydroxy-2-methyl-2-(E)-butenyl 4-diphosphate | intracellular | 1.17.1.2 | L2BCAN1_00921 or MetaCyc_GJU4_916_MONOMER | -
(E)-4-hydroxy-3-methylbut-2-en-1-yl-diphosphate:oxidized ferredoxin oxidoreductase (hydrating) | H(+) + 2-C-methyl-D-erythritol 2,4-cyclic diphosphate(2-) + 2 reduced ferredoxin <-> 2 oxidized ferredoxin + H2O + 1-hydroxy-2-methyl-2-(E)-butenyl 4-diphosphate | intracellular | 1.17.7.1 | L2BCAN1_00059 or MetaCyc_GJU4_60_MONOMER | -
R08210 | Dimethylallyl diphosphate + H2O + NAD(+) <-> H(+) + NADH(2-) + 1-hydroxy-2-methyl-2-(E)-butenyl 4-diphosphate | intracellular | 1.17.1.2 | L2BCAN1_00921 | -
isopentenyl-diphosphate:NAD(P)+ oxidoreductase | H2O + NADP(+) + Isopentenyl diphosphate <-> H(+) + NADPH + 1-hydroxy-2-methyl-2-(E)-butenyl 4-diphosphate | intracellular | 1.17.1.2 | L2BCAN1_00921 or MetaCyc_GJU4_916_MONOMER | -
isopentenyl-diphosphate:NAD+ oxidoreductase | H2O + NAD(+) + Isopentenyl diphosphate <-> H(+) + NADH(2-) + 1-hydroxy-2-methyl-2-(E)-butenyl 4-diphosphate | intracellular | 1.17.1.2 | L2BCAN1_00921 | -
ATP:4-(Cytidine 5'-diphospho)-2-C-methyl-D-erythritol 2-phosphotransferase | H(+) + 4-CDP-2-C-methyl-D-erythritol 2-phosphate + ADP <-> 4-CDP-2-C-methyl-D-erythritol(2-) + ATP | intracellular | 2.7.1.148 | L2BCAN1_00854 or MetaCyc_GJU4_855_MONOMER | -
2-Phospho-4-(cytidine 5'-diphospho)-2-C-methyl-D-erythritol CMP-lyase (cyclizing) | 4-CDP-2-C-methyl-D-erythritol 2-phosphate <-> 2-C-methyl-D-erythritol 2,4-cyclic diphosphate(2-) + CMP | intracellular | 4.6.1.12 | L2BCAN1_00453 or MetaCyc_GJU4_460_MONOMER | -
Isopentenyl-diphosphate delta3-delta2-isomerase | Dimethylallyl diphosphate <-> Isopentenyl diphosphate | intracellular | 5.3.3.2 | - | -
GPPSYN-RXN | Dimethylallyl diphosphate + Isopentenyl diphosphate <-> Geranyl diphosphate + diphosphate(3-) | intracellular | 2.5.1.1, 2.5.1.10, 2.5.1.29 | L2BCAN1_00659 or MetaCyc_GJU4_661_MONOMER | -
Geranyl-diphosphate:isopentenyl-diphosphate geranyltrans-transferase | Geranyl diphosphate + Isopentenyl diphosphate <-> diphosphate(3-) + Farnesyl diphosphate | intracellular | 2.5.1.1, 2.5.1.10, 2.5.1.29 | L2BCAN1_00659 | -
(2E,6E)-farnesyl-diphosphate:isopentenyl-diphosphate cistransferase (adding 8 isopentenyl units) | Farnesyl diphosphate + 8 Isopentenyl diphosphate <-> 8 diphosphate(3-) + Undecaprenyl diphosphate | intracellular | 2.5.1.31 | L2BCAN1_00470 or MetaCyc_GJU4_477_MONOMER | -
trans,trans-Farnesyl-diphosphate:isopentenyl-diphosphate farnesyltranstransferase | Farnesyl diphosphate + Isopentenyl diphosphate <-> diphosphate(3-) + Geranylgeranyl diphosphate | intracellular | 2.5.1.29 | L2BCAN1_00659 | -

Subsystem: Terpenoid backbone biosynthesis